One subsystem of AGORA2 Bilophila sp 4 1 30, a genome-scale metabolic model of Bilophila sp 4 1 30, version 2.01: 3 reactions and 4 genes.

1. Guanine Phosphoribosyltransferase, EC 2.4.2.22, 2.4.2.7, 2.4.2.8
   Guanine + 5-Phospho-alpha-D-ribose 1-diphosphate => GMP + Diphosphate  (cytosol)
   Genes: HMPREF0178_RS10115 or HMPREF0178_RS08030

2. Hypoxanthine Phosphoribosyltransferase (Hypoxanthine), EC 2.4.2.8
   Hypoxanthine + 5-Phospho-alpha-D-ribose 1-diphosphate => IMP + Diphosphate  (cytosol)
   Genes: HMPREF0178_RS10115

3. uracil phosphoribosyltransferase, EC 2.4.2.9
   5-Phospho-alpha-D-ribose 1-diphosphate + uracil => Diphosphate + UMP  (cytosol)
   Genes: (HMPREF0178_RS16745 or HMPREF0178_RS11930) and HMPREF0178_RS16745

Genes: HMPREF0178_RS10115, HMPREF0178_RS08030, HMPREF0178_RS16745, HMPREF0178_RS11930

Subsystem: Nucleotide salvage pathway